A KEGG organism pathway
Organism: Xanthomonas campestris pv. campestris 8004 (Prokaryotes > Bacteria > other Gammaproteobacteria > Xanthomonas)
Derived from the reference map by orthology, which does not show that the pathway is active here.

Interactions and regulation (reference wiring, genes placed by orthology):
- Key: -> activation, -| inhibition, => induced expression, =| repressed expression, --- binding, -+- dissociation, ..> indirect effect, -/- lost interaction, ... state change.
- XC_2331 [ACSL] is linked to XC_2333 [rpfC] via cis-11-Methyl-2-dodecenoic acid
- XC_2333 [rpfC] -> XC_2335 [rpfG] (phosphorylation)
- XC_2335 [rpfG] ..> XC_3556 [xagA]; XC_3555 [xagB]; XC_3554 [xagC]; XC_2458 [gmuG]
- XC_2332 [rpfF] is linked to XC_2333 [rpfC] via cis-11-Methyl-2-dodecenoic acid
- XC_0486 [crp] => XC_1430 [zur]; XC_3027 [fhrR]

Genes:
- XC_2515: host factor-I protein [K03666]
- XC_0473: anthranilate synthase component I [K01657; EC 4.1.3.27]
- XC_0481: anthranilate synthase component II [K01658; EC 4.1.3.27]
- XC_0548: phospho-2-dehydro-3-deoxyheptonate aldolase, phe-sensitive [K01626; EC 2.5.1.54]
- XC_3313: family II 2-keto-3-deoxy-D-arabino-heptulosonate 7-phosphate synthase [K01626; EC 2.5.1.54]
- XC_3528: two-component system regulatory protein [K07667]
- XC_1295: transcriptional regulator ahyR/asaR family [K07782]
- XC_3590: pectate lyase [K01728; EC 4.2.2.2]
- XC_3591: pectate lyase [K01728; EC 4.2.2.2]
- XC_1298: pectate lyase II [K01728; EC 4.2.2.2]
- XC_2332: RpfF protein [K13816]
- XC_2331: RpfB protein [K01897; EC 6.2.1.3]
- XC_2333: RpfC protein [K10715; EC 2.7.13.3]
- XC_2335: response regulator rpfG [K13815]
- XC_0486: CAP-like protein [K10914]
- XC_1430: transcriptional regulator fur family [K09823]
- XC_3027: transcriptional regulator [K20325]
- XC_3556: conserved hypothetical protein [K20326]
- XC_3555: conserved hypothetical protein [K20327]
- XC_3554: conserved hypothetical protein [K20328]
- XC_2458: mannan endo-1,4-beta-mannosidase [K01218; EC 3.2.1.78]
- XC_3810: riboflavin biosynthesis protein [K01497; EC 3.5.4.25]
- XC_3541: riboflavin-specific deaminase/5-amino-6-uracil reductase [K11752; EC 3.5.4.26, 1.1.1.193]
- XC_1434: outer membrane protein [K18139]
- XC_4330: 60 kDa inner-membrane protein [K03217]
- XC_3379: extracellular protease [K14645; EC 3.4.21.-]
- XC_3575: protease [K14645; EC 3.4.21.-]
- XC_3376: extracellular protease [K14645; EC 3.4.21.-]
- XC_3378: extracellular protease [K14645; EC 3.4.21.-]
- XC_3353: translocase SecE [K03073]
- XC_1588: protein-export membrane protein [K03075]
- XC_3320: preprotein translocase SecY subunit [K03076]
- XC_1737: preprotein translocase YajC subunit [K03210]
- XC_3501: preprotein translocase SecA subunit [K03070; EC 7.4.2.8]
- XC_1695: cell division protein [K03110]
- XC_0213: protein-export protein [K03071]
- XC_3048: signal recognition particle protein [K03106; EC 3.6.5.4]
- XC_1121: phospholipase C [K01114; EC 3.1.4.3]
- XC_3288: non-hemolytic phospholipase C [K01114; EC 3.1.4.3]

This pathway is Quorum sensing - Xanthomonas campestris pv. campestris 8004.
KEGG pathway xcb02024
Class: Cellular Processes > Cellular community - prokaryotes

Quorum sensing (QS) is a regulatory system that allows bacteria to share information about cell density and adjust gene expression accordingly. All QS bacteria produce and release chemical signal molecules called autoinducers (AIs) that increase in concentration as a function of cell density. The most commonly studied AIs belong to one of the following three categories: acylated homoserine lactones, also referred to as AI-1, used by Gram-negative bacteria; peptide signals, used by Gram-positive bacteria; and AI-2, used by both Gram-negative and Gram-positive bacteria. QS can be divided into at least 4 steps: production of AIs by the bacterial cell; release of AIs, either actively or passively, into the surrounding environment; recognition of AIs by specific receptors; and leading to changes in gene regulation once they exceed a threshold concentration. The processes controlled by QS include virulence, competence, conjugation, antibiotic production, motility, sporulation, and biofilm formation.
